A KEGG organism pathway
Organism: Acinetobacter lactucae (Prokaryotes > Bacteria > other Gammaproteobacteria > Acinetobacter) (part 1 of 3)
The steps and any description are KEGG's general ones. This genome's genes are matched to them by orthology.

## Reaction sequence 1
(1) Oxaloacetate + Propanoyl-CoA <=> 2-Methylcitrate. 2-Methylcitrate + CoA <=> Propanoyl-CoA + Oxaloacetate + H2O (R00931, EC 2.3.3.5). Catalysed by 2-methylcitrate synthase: OTEC02_18385.
(2) 2-Methylcitrate <=> 2-Methyl-trans-aconitate. 2-Methylcitrate <=> 2-Methyl-trans-aconitate + H2O (R11263, EC 4.2.1.117). Catalysed by 2-methylcitrate dehydratase (2-methyl-trans-aconitate forming): OTEC02_18380.
(3) 2-Methyl-trans-aconitate <=> (Z)-But-2-ene-1,2,3-tricarboxylate (R11264, EC 5.3.3.-). Catalysed by 2-methylaconitate isomerase: OTEC02_03650.
(4) (Z)-But-2-ene-1,2,3-tricarboxylate <=> (2S,3R)-3-Hydroxybutane-1,2,3-tricarboxylate. (2S,3R)-3-Hydroxybutane-1,2,3-tricarboxylate <=> (Z)-But-2-ene-1,2,3-tricarboxylate + H2O (R04425, EC 4.2.1.99). Catalysed by aconitate hydratase A / 2-methylisocitrate dehydratase: OTEC02_16000.
(5) (2S,3R)-3-Hydroxybutane-1,2,3-tricarboxylate <=> Succinate. (2S,3R)-3-Hydroxybutane-1,2,3-tricarboxylate <=> Pyruvate + Succinate (R00409, EC 4.1.3.30). Catalysed by isocitrate/methylisocitrate lyase: OTEC02_13840; methylisocitrate lyase: OTEC02_18390.
(6) Succinate <=> Fumarate. Quinone + Succinate <=> Hydroquinone + Fumarate (R02164, EC 1.3.5.1). Catalysed by succinate dehydrogenase flavoprotein subunit: OTEC02_03945; succinate dehydrogenase iron-sulfur subunit: sdhB (OTEC02_03950); succinate dehydrogenase cytochrome b subunit: OTEC02_03935; succinate dehydrogenase membrane anchor subunit: OTEC02_03940.
(7) Fumarate <=> (S)-Malate. (S)-Malate <=> Fumarate + H2O (R01082, EC 4.2.1.2). Catalysed by fumarate hydratase, class I: OTEC02_16345; fumarate hydratase, class II: OTEC02_07485.
(8) (S)-Malate <=> Oxaloacetate. (S)-Malate + NAD+ <=> Oxaloacetate + NADH + H+ (R00342, EC 1.1.1.37). Catalysed by malate dehydrogenase: OTEC02_02395. Alternatively: (S)-Malate + Quinone <=> Oxaloacetate + Hydroquinone (R00361, EC 1.1.5.4). Catalysed by malate dehydrogenase (quinone): OTEC02_14255.

## Reaction sequence 2
(1) D-Fructose 6-phosphate + D-Glyceraldehyde 3-phosphate <=> D-Erythrose 4-phosphate + D-Xylulose 5-phosphate (R01067, EC 2.2.1.1). Catalysed by transketolase: OTEC02_10515, OTEC02_14020, OTEC02_14025.
(2) D-Erythrose 4-phosphate + D-Fructose 6-phosphate <=> Sedoheptulose 7-phosphate + D-Glyceraldehyde 3-phosphate. Sedoheptulose 7-phosphate + D-Glyceraldehyde 3-phosphate <=> D-Erythrose 4-phosphate + D-Fructose 6-phosphate (R08575, EC 2.2.1.2). Catalysed by transaldolase: OTEC02_07145.
(3) Sedoheptulose 7-phosphate + D-Glyceraldehyde 3-phosphate <=> D-Ribose 5-phosphate + D-Xylulose 5-phosphate (R01641, EC 2.2.1.1). Catalysed by transketolase: OTEC02_10515, OTEC02_14020, OTEC02_14025.
(4) D-Xylulose 5-phosphate <=> D-Ribulose 5-phosphate. D-Ribulose 5-phosphate <=> D-Xylulose 5-phosphate (R01529, EC 5.1.3.1). Catalysed by ribulose-phosphate 3-epimerase: OTEC02_15520.
(5) D-Ribulose 5-phosphate <=> D-Ribose 5-phosphate. D-Ribose 5-phosphate <=> D-Ribulose 5-phosphate (R01056, EC 5.3.1.6). Catalysed by ribose 5-phosphate isomerase A: OTEC02_07900.

## Reaction sequence 3
(1) Catechol <=> cis,cis-Muconate. Catechol + Oxygen <=> cis,cis-Muconate (R00817, EC 1.13.11.1). Catalysed by catechol 1,2-dioxygenase: OTEC02_08250.
(2) cis,cis-Muconate <=> (S)-5-Oxo-2,5-dihydrofuran-2-acetate (R06989, EC 5.5.1.1). Catalysed by muconate cycloisomerase: OTEC02_08260.
(3) (S)-5-Oxo-2,5-dihydrofuran-2-acetate <=> 2-Oxo-2,3-dihydrofuran-5-acetate (R06990, EC 5.3.3.4). Catalysed by muconolactone D-isomerase: OTEC02_08255.
(4) 2-Oxo-2,3-dihydrofuran-5-acetate <=> 3-Oxoadipate. 2-Oxo-2,3-dihydrofuran-5-acetate + H2O <=> 3-Oxoadipate (R02991, EC 3.1.1.24). Catalysed by 3-oxoadipate enol-lactonase: OTEC02_08045, OTEC02_08230.

## Reaction sequence 4
(1) Benzene <=> Phenol. Benzene + Oxygen + NADH + H+ <=> Phenol + NAD+ + H2O (R10042, EC 1.14.13.244). Catalysed by phenol/toluene 2-monooxygenase (NADH) P3/A3: OTEC02_12955; phenol/toluene 2-monooxygenase (NADH) P1/A1: OTEC02_12945; phenol/toluene 2-monooxygenase (NADH) P2/A2: OTEC02_12950; phenol/toluene 2-monooxygenase (NADH) P4/A4: OTEC02_12960; phenol/toluene 2-monooxygenase (NADH) P5/A5: OTEC02_12965; phenol/toluene 2-monooxygenase (NADH) P0/A0: OTEC02_12940.
(2) Phenol <=> Catechol. Phenol + Oxygen + NADH + H+ <=> Catechol + NAD+ + H2O (R10043, EC 1.14.13.244). Catalysed by phenol/toluene 2-monooxygenase (NADH) P3/A3: OTEC02_12955; phenol/toluene 2-monooxygenase (NADH) P1/A1: OTEC02_12945; phenol/toluene 2-monooxygenase (NADH) P2/A2: OTEC02_12950; phenol/toluene 2-monooxygenase (NADH) P4/A4: OTEC02_12960; phenol/toluene 2-monooxygenase (NADH) P5/A5: OTEC02_12965; phenol/toluene 2-monooxygenase (NADH) P0/A0: OTEC02_12940.

## Reaction sequence 5
(1) Anthranilate <=> Catechol. Anthranilate + Oxygen + NADH + H+ <=> Catechol + Ammonia + CO2 + NAD+ (R00823, EC 1.14.12.1). Catalysed by anthranilate 1,2-dioxygenase (deaminating, decarboxylating) large subunit: OTEC02_09510; anthranilate 1,2-dioxygenase (deaminating, decarboxylating) small subunit: OTEC02_09515; anthranilate 1,2-dioxygenase reductase component: antC (OTEC02_09520). Alternatively: Anthranilate + Oxygen + NADPH + H+ <=> Catechol + Ammonia + CO2 + NADP+ (R00825, EC 1.14.12.1). Catalysed by anthranilate 1,2-dioxygenase (deaminating, decarboxylating) large subunit: OTEC02_09510; anthranilate 1,2-dioxygenase (deaminating, decarboxylating) small subunit: OTEC02_09515; anthranilate 1,2-dioxygenase reductase component: antC.

## Reaction sequence 6 (genes listed for only part of it)
(1) CO2 + D-Ribulose 1,5-bisphosphate <=> 3-Phospho-D-glycerate. Reaction R00024. No gene is listed for this step.
(2) 3-Phospho-D-glycerate <=> 3-Phospho-D-glyceroyl phosphate. ATP + 3-Phospho-D-glycerate <=> ADP + 3-Phospho-D-glyceroyl phosphate (R01512, EC 2.7.2.3). Catalysed by phosphoglycerate kinase: OTEC02_10395.
(3) 3-Phospho-D-glyceroyl phosphate <=> D-Glyceraldehyde 3-phosphate. D-Glyceraldehyde 3-phosphate + Orthophosphate + NAD+ <=> 3-Phospho-D-glyceroyl phosphate + NADH + H+ (R01061, EC 1.2.1.12). Catalysed by glyceraldehyde 3-phosphate dehydrogenase (phosphorylating): OTEC02_04875, OTEC02_13195.
(4) D-Glyceraldehyde 3-phosphate <=> Glycerone phosphate (R01015, EC 5.3.1.1). Catalysed by triosephosphate isomerase (TIM): OTEC02_17110.
(5) D-Glyceraldehyde 3-phosphate + Glycerone phosphate <=> D-Fructose 1,6-bisphosphate. D-Fructose 1,6-bisphosphate <=> Glycerone phosphate + D-Glyceraldehyde 3-phosphate (R01068, EC 4.1.2.13). Catalysed by fructose-bisphosphate aldolase, class II: OTEC02_10385.
(6) D-Fructose 1,6-bisphosphate <=> D-Fructose 6-phosphate. D-Fructose 1,6-bisphosphate + H2O <=> D-Fructose 6-phosphate + Orthophosphate (R00762, EC 3.1.3.11). Catalysed by fructose-1,6-bisphosphatase I: OTEC02_04570.
(7) D-Fructose 6-phosphate + D-Glyceraldehyde 3-phosphate <=> D-Erythrose 4-phosphate + D-Xylulose 5-phosphate. Reaction R01067 (OTEC02_10515, OTEC02_14020, OTEC02_14025), as in step 1 of reaction sequence 2.
(8) D-Erythrose 4-phosphate + Glycerone phosphate <=> Sedoheptulose 1,7-bisphosphate. Sedoheptulose 1,7-bisphosphate <=> Glycerone phosphate + D-Erythrose 4-phosphate (R01829, EC 4.1.2.13). Catalysed by fructose-bisphosphate aldolase, class II: OTEC02_10385.
(9) From the product of step 7: D-Erythrose 4-phosphate + D-Fructose 6-phosphate <=> Sedoheptulose 7-phosphate + D-Glyceraldehyde 3-phosphate. Reaction R08575 (OTEC02_07145), as in step 2 of reaction sequence 2.
(10) From the product of step 8: Sedoheptulose 1,7-bisphosphate <=> Sedoheptulose 7-phosphate. Reaction R01845. No gene is listed for this step.
(11) Sedoheptulose 7-phosphate + D-Glyceraldehyde 3-phosphate <=> D-Ribose 5-phosphate + D-Xylulose 5-phosphate. Reaction R01641 (OTEC02_10515, OTEC02_14020, OTEC02_14025), as in step 3 of reaction sequence 2.
(12) D-Ribose 5-phosphate <=> D-Ribulose 5-phosphate. Reaction R01056 (OTEC02_07900), as in step 5 of reaction sequence 2.
(13) From the product of step 11: D-Xylulose 5-phosphate <=> D-Ribulose 5-phosphate. Reaction R01529 (OTEC02_15520), as in step 4 of reaction sequence 2.
(14) D-Ribulose 5-phosphate <=> D-Ribulose 1,5-bisphosphate. Reaction R01523. No gene is listed for this step.

## Reaction sequence 7 (genes listed for only part of it)
(1) Acetyl-CoA <=> Pyruvate. Reaction R01196 or R10866. No gene is listed for this step.
(2) Pyruvate <=> Phosphoenolpyruvate. ATP + Pyruvate + H2O <=> AMP + Phosphoenolpyruvate + Orthophosphate (R00199, EC 2.7.9.2). Catalysed by pyruvate, water dikinase: OTEC02_06530.
(3) Phosphoenolpyruvate <=> Oxaloacetate. Orthophosphate + Oxaloacetate <=> H2O + Phosphoenolpyruvate + CO2 (R00345, EC 4.1.1.31). Catalysed by phosphoenolpyruvate carboxylase: OTEC02_00160.
(4) Oxaloacetate <=> (S)-Malate. Reaction R00342 (OTEC02_02395), as in step 8 of reaction sequence 1.
(5) (S)-Malate <=> Fumarate. Reaction R01082 (OTEC02_16345, OTEC02_07485), as in step 7 of reaction sequence 1.
(6) Fumarate <=> Succinate. Reaction R02164 (OTEC02_03945, sdhB, OTEC02_03935, OTEC02_03940), as in step 6 of reaction sequence 1.
(7) Succinate <=> Succinyl-CoA. ATP + Succinate + CoA <=> ADP + Orthophosphate + Succinyl-CoA (R00405, EC 6.2.1.5). Catalysed by succinyl-CoA synthetase alpha subunit: OTEC02_03985; succinyl-CoA synthetase beta subunit: OTEC02_03980.
(8) Succinyl-CoA <=> 2-Oxoglutarate. Reaction R01197. No gene is listed for this step.
(9) 2-Oxoglutarate <=> Isocitrate. Isocitrate + NADP+ <=> 2-Oxoglutarate + CO2 + NADPH + H+ (R00267, EC 1.1.1.42). Catalysed by isocitrate dehydrogenase: OTEC02_04985, OTEC02_04995.
(10) Isocitrate <=> cis-Aconitate. Isocitrate <=> cis-Aconitate + H2O (R01900, EC 4.2.1.3). Catalysed by aconitate hydratase A / 2-methylisocitrate dehydratase: OTEC02_16000.
(11) cis-Aconitate <=> Citrate. Citrate <=> cis-Aconitate + H2O (R01325, EC 4.2.1.3). Catalysed by aconitate hydratase A / 2-methylisocitrate dehydratase: OTEC02_16000.
(12) Citrate <=> (3S)-Citryl-CoA. Reaction R01322. No gene is listed for this step.
(13) (3S)-Citryl-CoA <=> Oxaloacetate + Acetyl-CoA. Reaction R00354. No gene is listed for this step.

## Reaction sequence 8 (genes listed for only part of it)
(1) Catechol <=> 2-Hydroxymuconate semialdehyde. Reaction R00816. No gene is listed for this step.
(2) 2-Hydroxymuconate semialdehyde <=> 2-Hydroxymuconate. Reaction R02762. No gene is listed for this step.
(3) 2-Hydroxymuconate <=> gamma-Oxalocrotonate (R03966, EC 5.3.2.6). Catalysed by 4-oxalocrotonate tautomerase: OTEC02_07235.
(4) gamma-Oxalocrotonate <=> 2-Hydroxy-2,4-pentadienoate. Reaction R02602. No gene is listed for this step.
  Alternative to steps 2-4: 2-Hydroxymuconate semialdehyde <=> 2-Hydroxy-2,4-pentadienoate. 2-Hydroxy-2,4-pentadienoate + Formate <=> 2-Hydroxymuconate semialdehyde + H2O (R02604, EC 3.7.1.9). Catalysed by 2-hydroxymuconate-semialdehyde hydrolase: OTEC02_08830.
(5) 2-Hydroxy-2,4-pentadienoate <=> 4-Hydroxy-2-oxopentanoate. 2-Hydroxy-2,4-pentadienoate + H2O <=> 4-Hydroxy-2-oxopentanoate (R02601, EC 4.2.1.80). Catalysed by 2-keto-4-pentenoate hydratase: OTEC02_08810.
(6) 4-Hydroxy-2-oxopentanoate <=> Pyruvate + Acetaldehyde. Acetaldehyde + Pyruvate <=> 4-Hydroxy-2-oxopentanoate (R00750, EC 4.1.3.39). Catalysed by 4-hydroxy-2-oxovalerate/4-hydroxy-2-oxohexanoate aldolase: OTEC02_08820.
(7) Acetaldehyde <=> Acetyl-CoA. Acetaldehyde + CoA + NAD+ <=> Acetyl-CoA + NADH + H+ (R00228, EC 1.2.1.10). Catalysed by acetaldehyde/propanal dehydrogenase: OTEC02_08815.
(8) New starting compound: 4-Methylcatechol <=> 2-Hydroxy-5-methyl-cis,cis-muconic semialdehyde. Reaction R05295. No gene is listed for this step.
(9) 2-Hydroxy-5-methyl-cis,cis-muconic semialdehyde <=> 2-Hydroxy-5-methyl-cis,cis-muconate. Reaction R05353. No gene is listed for this step.
(10) 2-Hydroxy-5-methyl-cis,cis-muconate <=> 2-Oxo-5-methyl-cis-muconate (R05389, EC 5.3.2.6). Catalysed by 4-oxalocrotonate tautomerase: OTEC02_07235.
(11) 2-Oxo-5-methyl-cis-muconate <=> 2-Hydroxy-cis-hex-2,4-dienoate. Reaction R05374. No gene is listed for this step.
  Alternative to steps 9-11: 2-Hydroxy-5-methyl-cis,cis-muconic semialdehyde <=> 2-Hydroxy-cis-hex-2,4-dienoate. 2-Hydroxy-5-methyl-cis,cis-muconic semialdehyde + H2O <=> Formate + 2-Hydroxy-cis-hex-2,4-dienoate (R05865, EC 3.7.1.9). Catalysed by 2-hydroxymuconate-semialdehyde hydrolase: OTEC02_08830.
(12) 2-Hydroxy-cis-hex-2,4-dienoate <=> 4-Hydroxy-2-oxohexanoic acid. Reaction R05864. No gene is listed for this step.
(13) 4-Hydroxy-2-oxohexanoic acid <=> Pyruvate + Propanal. Propanal + Pyruvate <=> 4-Hydroxy-2-oxohexanoic acid (R05298, EC 4.1.3.43). Catalysed by 4-hydroxy-2-oxovalerate/4-hydroxy-2-oxohexanoate aldolase: OTEC02_08820.
(14) Propanal <=> Propanoyl-CoA. Propanal + NAD+ + CoA <=> Propanoyl-CoA + NADH + H+ (R09097, EC 1.2.1.87). Catalysed by acetaldehyde/propanal dehydrogenase: OTEC02_08815.

## Reaction sequence 9
(1) Phenylacetic acid <=> Phenylacetyl-CoA. ATP + Phenylacetic acid + CoA <=> AMP + Diphosphate + Phenylacetyl-CoA (R02539, EC 6.2.1.30). Catalysed by phenylacetate-CoA ligase: OTEC02_11695.
(2) Phenylacetyl-CoA <=> 2-(1,2-Epoxy-1,2-dihydrophenyl)acetyl-CoA. Phenylacetyl-CoA + Oxygen + NADPH + H+ <=> 2-(1,2-Epoxy-1,2-dihydrophenyl)acetyl-CoA + H2O + NADP+ (R09838, EC 1.14.13.149). Catalysed by ring-1,2-phenylacetyl-CoA epoxidase subunit PaaA: OTEC02_11740; ring-1,2-phenylacetyl-CoA epoxidase subunit PaaB: OTEC02_11735; ring-1,2-phenylacetyl-CoA epoxidase subunit PaaC: OTEC02_11730; ring-1,2-phenylacetyl-CoA epoxidase subunit PaaD: OTEC02_11725; ring-1,2-phenylacetyl-CoA epoxidase subunit PaaE: OTEC02_11720.
(3) 2-(1,2-Epoxy-1,2-dihydrophenyl)acetyl-CoA <=> 2-Oxepin-2(3H)-ylideneacetyl-CoA (R09837, EC 5.3.3.18). Catalysed by 2-(1,2-epoxy-1,2-dihydrophenyl)acetyl-CoA isomerase: OTEC02_11710.
(4) 2-Oxepin-2(3H)-ylideneacetyl-CoA <=> 3-Oxo-5,6-dehydrosuberyl-CoA semialdehyde. 2-Oxepin-2(3H)-ylideneacetyl-CoA + H2O <=> 3-Oxo-5,6-dehydrosuberyl-CoA semialdehyde (R09836, EC 3.3.2.12). Catalysed by oxepin-CoA hydrolase / 3-oxo-5,6-dehydrosuberyl-CoA semialdehyde dehydrogenase: OTEC02_11745.
(5) 3-Oxo-5,6-dehydrosuberyl-CoA semialdehyde <=> 3-Oxo-5,6-dehydrosuberyl-CoA. 3-Oxo-5,6-dehydrosuberyl-CoA semialdehyde + NADP+ + H2O <=> 3-Oxo-5,6-dehydrosuberyl-CoA + NADPH + H+ (R09820, EC 1.2.1.91). Catalysed by oxepin-CoA hydrolase / 3-oxo-5,6-dehydrosuberyl-CoA semialdehyde dehydrogenase: OTEC02_11745.
(6) 3-Oxo-5,6-dehydrosuberyl-CoA <=> 5-Carboxy-2-pentenoyl-CoA. 3-Oxo-5,6-dehydrosuberyl-CoA + CoA <=> 5-Carboxy-2-pentenoyl-CoA + Acetyl-CoA (R09839, EC 2.3.1.223). Catalysed by 2-(1,2-epoxy-1,2-dihydrophenyl)acetyl-CoA isomerase: OTEC02_11710.
(7) 5-Carboxy-2-pentenoyl-CoA <=> (3S)-3-Hydroxyadipyl-CoA. 5-Carboxy-2-pentenoyl-CoA + H2O <=> (3S)-3-Hydroxyadipyl-CoA (R06942, EC 4.2.1.17). Catalysed by enoyl-CoA hydratase: OTEC02_11400, OTEC02_11715, OTEC02_18180; 3-hydroxyacyl-CoA dehydrogenase / enoyl-CoA hydratase / 3-hydroxybutyryl-CoA epimerase: OTEC02_03160; 3-hydroxyacyl-CoA dehydrogenase / enoyl-CoA hydratase / 3-hydroxybutyryl-CoA epimerase / enoyl-CoA isomerase: OTEC02_17245.
(8) (3S)-3-Hydroxyadipyl-CoA <=> 3-Oxoadipyl-CoA. (3S)-3-Hydroxyadipyl-CoA + NAD+ <=> 3-Oxoadipyl-CoA + NADH + H+ (R06941, EC 1.1.1.157, 1.1.1.35). Catalysed by 3-hydroxybutyryl-CoA dehydrogenase: OTEC02_11705; 3-hydroxyacyl-CoA dehydrogenase / enoyl-CoA hydratase / 3-hydroxybutyryl-CoA epimerase: OTEC02_03160; 3-hydroxyacyl-CoA dehydrogenase / enoyl-CoA hydratase / 3-hydroxybutyryl-CoA epimerase / enoyl-CoA isomerase: OTEC02_17245.
(9) 3-Oxoadipyl-CoA <=> Succinyl-CoA. Succinyl-CoA + Acetyl-CoA <=> CoA + 3-Oxoadipyl-CoA (R00829, EC 2.3.1.16, 2.3.1.174). Catalysed by acetyl-CoA acyltransferase: OTEC02_08475, OTEC02_17250; 3-oxoadipyl-CoA thiolase: OTEC02_08035, OTEC02_08235, OTEC02_08770, OTEC02_11700.

## Reaction sequence 10 (genes listed for only part of it)
(1) beta-D-Glucose 6-phosphate <=> D-Glucono-1,5-lactone 6-phosphate. Reaction R02736 or R10907. No gene is listed for this step.
(2) D-Glucono-1,5-lactone 6-phosphate <=> 6-Phospho-D-gluconate. D-Glucono-1,5-lactone 6-phosphate + H2O <=> 6-Phospho-D-gluconate (R02035, EC 3.1.1.31). Catalysed by 6-phosphogluconolactonase: OTEC02_06705.
(3) 6-Phospho-D-gluconate <=> D-Ribulose 5-phosphate. Reaction R01528 or R10221. No gene is listed for this step.
(4) D-Ribulose 5-phosphate <=> D-Xylulose 5-phosphate. Reaction R01529 (OTEC02_15520), as in step 4 of reaction sequence 2.
(5) From the product of step 3: D-Ribulose 5-phosphate <=> D-Ribose 5-phosphate. Reaction R01056 (OTEC02_07900), as in step 5 of reaction sequence 2.
(6) D-Ribose 5-phosphate + D-Xylulose 5-phosphate <=> Sedoheptulose 7-phosphate + D-Glyceraldehyde 3-phosphate. Reaction R01641 (OTEC02_10515, OTEC02_14020, OTEC02_14025), as in step 3 of reaction sequence 2.
(7) Sedoheptulose 7-phosphate + D-Glyceraldehyde 3-phosphate <=> D-Erythrose 4-phosphate + D-Fructose 6-phosphate. Reaction R08575 (OTEC02_07145), as in step 2 of reaction sequence 2.
(8) D-Erythrose 4-phosphate + D-Xylulose 5-phosphate <=> D-Fructose 6-phosphate + D-Glyceraldehyde 3-phosphate. Reaction R01067 (OTEC02_10515, OTEC02_14020, OTEC02_14025), as in step 1 of reaction sequence 2.
(9) D-Fructose 6-phosphate <=> alpha-D-Glucose 6-phosphate. alpha-D-Glucose 6-phosphate <=> D-Fructose 6-phosphate (R13199, EC 5.3.1.9). Catalysed by glucose-6-phosphate isomerase: OTEC02_18440.
(10) alpha-D-Glucose 6-phosphate <=> beta-D-Glucose 6-phosphate (R02739, EC 5.3.1.9). Catalysed by glucose-6-phosphate isomerase: OTEC02_18440.

## Reaction sequence 11
(1) Benzoate <=> (1R,6S)-1,6-Dihydroxycyclohexa-2,4-diene-1-carboxylate. Benzoate + NADH + H+ + Oxygen <=> (1R,6S)-1,6-Dihydroxycyclohexa-2,4-diene-1-carboxylate + NAD+ (R05621, EC 1.14.12.10). Catalysed by benzoate/toluate 1,2-dioxygenase subunit alpha: OTEC02_12985; benzoate/toluate 1,2-dioxygenase reductase component: OTEC02_12995.
(2) (1R,6S)-1,6-Dihydroxycyclohexa-2,4-diene-1-carboxylate <=> Catechol. (1R,6S)-1,6-Dihydroxycyclohexa-2,4-diene-1-carboxylate + NAD+ <=> Catechol + NADH + CO2 + H+ (R00813, EC 1.3.1.25). Catalysed by dihydroxycyclohexadiene carboxylate dehydrogenase: OTEC02_13000.
(3) New starting compound: Toluate <=> cis-1,2-Dihydroxy-4-methylcyclohexa-3,5-diene-1-carboxylate. Toluate + Oxygen + NADH + H+ <=> cis-1,2-Dihydroxy-4-methylcyclohexa-3,5-diene-1-carboxylate + NAD+ (R05290, EC 1.14.12.-). Catalysed by benzoate/toluate 1,2-dioxygenase subunit alpha: OTEC02_12985; benzoate/toluate 1,2-dioxygenase reductase component: OTEC02_12995.
(4) cis-1,2-Dihydroxy-4-methylcyclohexa-3,5-diene-1-carboxylate <=> 4-Methylcatechol. cis-1,2-Dihydroxy-4-methylcyclohexa-3,5-diene-1-carboxylate + NAD+ <=> 4-Methylcatechol + CO2 + NADH + H+ (R05292, EC 1.3.1.67). Catalysed by dihydroxycyclohexadiene carboxylate dehydrogenase: OTEC02_13000.
(5) New starting compound: o-Toluate <=> 1,2-Dihydroxy-6-methylcyclohexa-3,5-dienecarboxylate. o-Toluate + Oxygen + NADH + H+ <=> 1,2-Dihydroxy-6-methylcyclohexa-3,5-dienecarboxylate + NAD+ (R05428, EC 1.14.12.-). Catalysed by benzoate/toluate 1,2-dioxygenase subunit alpha: OTEC02_12985; benzoate/toluate 1,2-dioxygenase reductase component: OTEC02_12995.
(6) 1,2-Dihydroxy-6-methylcyclohexa-3,5-dienecarboxylate <=> 2,3-Dihydroxytoluene. 1,2-Dihydroxy-6-methylcyclohexa-3,5-dienecarboxylate + NAD+ <=> 2,3-Dihydroxytoluene + NADH + CO2 + H+ (R05314, EC 1.3.1.68). Catalysed by dihydroxycyclohexadiene carboxylate dehydrogenase: OTEC02_13000.
(7) New starting compound: m-Methylbenzoate <=> 1,6-Dihydroxy-5-methylcyclohexa-2,4-dienecarboxylate. m-Methylbenzoate + NADH + Oxygen + H+ <=> 1,6-Dihydroxy-5-methylcyclohexa-2,4-dienecarboxylate + NAD+ (R05665, EC 1.14.12.-). Catalysed by benzoate/toluate 1,2-dioxygenase subunit alpha: OTEC02_12985; benzoate/toluate 1,2-dioxygenase reductase component: OTEC02_12995.
(8) 1,6-Dihydroxy-5-methylcyclohexa-2,4-dienecarboxylate <=> 2,3-Dihydroxytoluene. 1,6-Dihydroxy-5-methylcyclohexa-2,4-dienecarboxylate + NAD+ <=> 2,3-Dihydroxytoluene + CO2 + NADH + H+ (R05309, EC 1.3.1.-). Catalysed by dihydroxycyclohexadiene carboxylate dehydrogenase: OTEC02_13000.

## Reaction sequence 12 (genes listed for only part of it)
(1) trans-Cinnamate <=> cis-3-(3-Carboxyethenyl)-3,5-cyclohexadiene-1,2-diol. trans-Cinnamate + Oxygen + NADH + H+ <=> cis-3-(3-Carboxyethenyl)-3,5-cyclohexadiene-1,2-diol + NAD+ (R06783, EC 1.14.12.19). Catalysed by 3-phenylpropionate/trans-cinnamate dioxygenase ferredoxin reductase component: OTEC02_08865, OTEC02_14130; 3-phenylpropionate/trans-cinnamate dioxygenase subunit alpha: OTEC02_08840; 3-phenylpropionate/trans-cinnamate dioxygenase subunit beta: OTEC02_08845; 3-phenylpropionate/trans-cinnamate dioxygenase ferredoxin component: OTEC02_06295, OTEC02_08850.
(2) cis-3-(3-Carboxyethenyl)-3,5-cyclohexadiene-1,2-diol <=> trans-2,3-Dihydroxycinnamate. cis-3-(3-Carboxyethenyl)-3,5-cyclohexadiene-1,2-diol + NAD+ <=> trans-2,3-Dihydroxycinnamate + NADH + H+ (R06785, EC 1.3.1.87). Catalysed by 2,3-dihydroxy-2,3-dihydrophenylpropionate dehydrogenase: OTEC02_08855.
(3) From the substrate of step 1: trans-Cinnamate => trans-3-Hydroxycinnamate. Reaction R06781. No gene is listed for this step.
(4) trans-3-Hydroxycinnamate <=> trans-2,3-Dihydroxycinnamate. trans-3-Hydroxycinnamate + Oxygen + NADH + H+ <=> trans-2,3-Dihydroxycinnamate + H2O + NAD+ (R06787, EC 1.14.13.127). Catalysed by 3-(3-hydroxy-phenyl)propionate hydroxylase: mhpA (OTEC02_08885).
(5) trans-2,3-Dihydroxycinnamate <=> 2-Hydroxy-6-ketononatrienedioate. trans-2,3-Dihydroxycinnamate + Oxygen <=> 2-Hydroxy-6-ketononatrienedioate (R06788, EC 1.13.11.16). Catalysed by 2,3-dihydroxyphenylpropionate 1,2-dioxygenase: OTEC02_08860.
(6) 2-Hydroxy-6-ketononatrienedioate <=> 2-Hydroxy-2,4-pentadienoate. Reaction R06789. No gene is listed for this step.
(7) 2-Hydroxy-2,4-pentadienoate <=> 4-Hydroxy-2-oxopentanoate. Reaction R02601 (OTEC02_08810), as in step 5 of reaction sequence 8.
(8) 4-Hydroxy-2-oxopentanoate <=> Acetaldehyde. Reaction R00750 (OTEC02_08820), as in step 6 of reaction sequence 8.
(9) Acetaldehyde <=> Acetyl-CoA. Reaction R00228 (OTEC02_08815), as in step 7 of reaction sequence 8.

## Reaction sequence 13 (genes listed for only part of it)
(1) Cyclohexane-1-carboxylate <=> Cyclohexane-1-carbonyl-CoA. Cyclohexane-1-carboxylate + CoA + ATP <=> Cyclohexane-1-carbonyl-CoA + AMP + Diphosphate (R05620, EC 6.2.1.-). Catalysed by cyclohexanecarboxylate-CoA ligase: OTEC02_08690.
(2) Cyclohexane-1-carbonyl-CoA <=> Cyclohex-1-ene-1-carbonyl-CoA. Cyclohexane-1-carbonyl-CoA + Acceptor <=> Cyclohex-1-ene-1-carbonyl-CoA + Reduced acceptor (R05619, EC 1.3.-.-). Catalysed by cyclohexanecarboxyl-CoA dehydrogenase: OTEC02_08685.
(3) Cyclohex-1-ene-1-carbonyl-CoA <=> 2-Hydroxycyclohexane-1-carbonyl-CoA. Reaction R05600. No gene is listed for this step.
(4) 2-Hydroxycyclohexane-1-carbonyl-CoA <=> 2-Oxocyclohexane-1-carbonyl-CoA. 2-Hydroxycyclohexane-1-carbonyl-CoA + NAD+ <=> 2-Oxocyclohexane-1-carbonyl-CoA + NADH + H+ (R05582, EC 1.1.1.-). Catalysed by 2-hydroxycyclohexanecarboxyl-CoA dehydrogenase: OTEC02_08675.
(5) 2-Oxocyclohexane-1-carbonyl-CoA <=> Pimeloyl-CoA. 2-Oxocyclohexane-1-carbonyl-CoA + H2O <=> Pimeloyl-CoA (R05592, EC 3.1.2.-). Catalysed by 2-ketocyclohexanecarboxyl-CoA hydrolase: OTEC02_08680.

## Reaction sequence 14 (genes listed for only part of it)
(1) L-Aspartate <=> 4-Phospho-L-aspartate. ATP + L-Aspartate <=> ADP + 4-Phospho-L-aspartate (R00480, EC 2.7.2.4). Catalysed by aspartate kinase: OTEC02_13205.
(2) 4-Phospho-L-aspartate <=> L-Aspartate 4-semialdehyde. L-Aspartate 4-semialdehyde + Orthophosphate + NADP+ <=> 4-Phospho-L-aspartate + NADPH + H+ (R02291, EC 1.2.1.11). Catalysed by aspartate-semialdehyde dehydrogenase: OTEC02_16615.
(3) L-Aspartate 4-semialdehyde <=> L-2,4-Diaminobutanoate. L-Glutamate + L-Aspartate 4-semialdehyde <=> 2-Oxoglutarate + L-2,4-Diaminobutanoate (R06977, EC 2.6.1.76). Catalysed by diaminobutyrate-2-oxoglutarate transaminase: OTEC02_05110.
(4) L-2,4-Diaminobutanoate <=> N(gamma)-Acetyldiaminobutyrate. Reaction R06978. No gene is listed for this step.
(5) N(gamma)-Acetyldiaminobutyrate <=> Ectoine. Reaction R06979. No gene is listed for this step.

## Reaction sequence 15 (genes listed for only part of it)
(1) beta-D-Glucose 6-phosphate <=> D-Glucono-1,5-lactone 6-phosphate. Reaction R02736. No gene is listed for this step.
(2) D-Glucono-1,5-lactone 6-phosphate <=> 6-Phospho-D-gluconate. Reaction R02035 (OTEC02_06705), as in step 2 of reaction sequence 10.
(3) 6-Phospho-D-gluconate <=> 2-Dehydro-3-deoxy-6-phospho-D-gluconate. 6-Phospho-D-gluconate <=> 2-Dehydro-3-deoxy-6-phospho-D-gluconate + H2O (R02036, EC 4.2.1.12). Catalysed by phosphogluconate dehydratase: OTEC02_16325.
(4) 2-Dehydro-3-deoxy-6-phospho-D-gluconate <=> D-Glyceraldehyde 3-phosphate + Pyruvate (R05605, EC 4.1.2.14). Catalysed by 2-dehydro-3-deoxyphosphogluconate aldolase / (4S)-4-hydroxy-2-oxoglutarate aldolase: OTEC02_16320.

## Reaction sequence 16 (genes listed for only part of it)
(1) Sulfate <=> Adenylyl sulfate. ATP + Sulfate <=> Diphosphate + Adenylyl sulfate (R00529, EC 2.7.7.4). Catalysed by sulfate adenylyltransferase subunit 1: OTEC02_13865; sulfate adenylyltransferase subunit 2: OTEC02_13870.
(2) Adenylyl sulfate <=> 3'-Phosphoadenylyl sulfate. Reaction R00509. No gene is listed for this step.
(3) 3'-Phosphoadenylyl sulfate <=> Sulfite. Thioredoxin + 3'-Phosphoadenylyl sulfate <=> Thioredoxin disulfide + Sulfite + Adenosine 3',5'-bisphosphate (R02021, EC 1.8.4.8). Catalysed by phosphoadenosine phosphosulfate reductase: OTEC02_03580.
(4) Sulfite <=> Hydrogen sulfide. Hydrogen sulfide + 3 NADP+ + 3 H2O <=> Sulfite + 3 NADPH + 3 H+ (R00858, EC 1.8.1.2). Catalysed by sulfite reductase (NADPH) flavoprotein alpha-component: OTEC02_03450; sulfite reductase (NADPH) hemoprotein beta-component: OTEC02_03190.

## Reaction sequence 17
(1) Nitrate <=> Nitrite. Nitrite + Acceptor + H2O <=> Nitrate + Reduced acceptor (R00798, EC 1.7.99.-). Catalysed by assimilatory nitrate reductase catalytic subunit: OTEC02_07405.

Name of this pathway: Microbial metabolism in diverse environments - Acinetobacter lactucae
KEGG pathway alc01120
Class: Pathway map
